182082.4 (emmamglass/Bacterial_Pathogens_GENRE_Database): Reactions with no subsystem
Organism: Chlamydia pneumoniae TW-183
119 reactions and 61 genes.
Identifiers like lagg:B0E33_10030 are KEGG genes, often of other species, which seem to stand in for this genome's matching genes.

reaction | equation | compartment | EC | gene rule | PMID
Monocarboxylic acid amide amidohydrolase | Monocarboxylic acid amide + H2O ⇌ Carboxylic acid + NH3 | cytosol | 3.5.1.4 | lagg:B0E33_10030 | -
N-Acetylmuramoyl-Ala amidohydrolase | N-Acetylmuramoyl-Ala + H2O ⇌ N-Acetyl-D-muramoate + L-Alanine | cytosol | 3.5.1.28 | anm:GFC28_3580 or gtk:GT3570_06365 or clp:CPK_ORF00926 or bcy:Bcer98_3768 or thet:F1847_00260 or bcoh:BC6307_11290 | -
aminopeptidase (met-ala) | L-met-L-ala + H2O ⇌ L-Alanine + L-Methionine | cytosol | - | - | -
Protein biosynthesis | 0.5 L-Alanine + 0.25 L-Arginine + 0.5 L-Asparagine + 0.5 L-Aspartate + 0.05 L-Cysteine + 0.25 L-Glutamine + 0.5 L-Glutamate + 0.5 Glycine + 0.05 L-Histidine + 0.5 L-Isoleucine + 0.5 L-Leucine + 0.5 L-Lysine + 0.25 L-Methionine + 0.5 L-Phenylalanine + 0.25 L-Proline + 0.5 L-Serine + 0.5 L-Threonine + 0.05 L-Tryptophan + 0.25 L-Tyrosine + 0.5 L-Valine + H2O + 20 ATP → Protein biosynthesis + 20 ADP + 20 Phosphate | cytosol | - | - | -
Biomass Reaction | 0.4 Protein biosynthesis + 0.15 RNA transcription + 0.05 DNA replication + 0.05 Lipid + 0.2 Cofactor Pool + 20 H2O + 20 ATP → Biomass + 20 ADP + 20 Phosphate | cytosol | - | - | -
Protein synthesis (B. subtilis) | 0.4928 L-Glutamate + 0.7723 Glycine + 0.5051 L-Alanine + 0.6114 L-Lysine + 0.2801 L-Aspartate + 0.3653 L-Arginine + 0.4928 L-Glutamine + 0.4091 L-Serine + 0.2145 L-Methionine + 0.1028 L-Tryptophan + 0.3329 L-Phenylalanine + 0.2097 L-Tyrosine + 0.1073 L-Cysteine + 0.6555 L-Leucine + 0.1546 L-Histidine + 0.3041 L-Proline + 0.2801 L-Asparagine + 0.5807 L-Valine + 0.3526 L-Threonine + 0.5107 L-Isoleucine ⇌ Protein | cytosol | - | - | -
rxn05787 | Protein ⇌ L-Glutamyl-tRNA-Glu | cytosol | - | - | -
L Glutamate Trna Glu Ligase Amp Forming | 33 ATP + 26 L-Glutamate + 12 tRNA-Glu ⇌ 22 PPi + 43 AMP + 39 H+ + 6 L-Glutamyl-tRNA-Glu | cytosol | - | - | -
protein synthesis reaction | 4.2 ATP + 0.05 L-Lysyl-tRNA + 0.13 L-Alanyl-tRNA + 0.07 L-Leucyl-tRNA + 0.03 L-Arginyl-tRNA + 0.04 Gln-tRNA(Gln) + 0.2 Glycyl-tRNA(Gly) + 0.02 L-Methionyl-tRNA + 0.04 L-Seryl-tRNA(Ser) + 0.08 L-Valyl-tRNA(Val) + 0.04 L-Prolyl-tRNA(Pro) + 0.02 L-Tyrosyl-tRNA(Tyr) + 0.04 L-Aspartyl-tRNA(Asp) + 0.04 L-Glutamyl-tRNA-Glu + 0.01 L-Histidyl-tRNA(His) + 0.05 L-Threonyl-tRNA(Thr) + 0.02 L-Cysteinyl-tRNA(Cys) + 0.05 L-Isoleucyl-tRNA(Ile) + 0.04 Asn-tRNA(Asn) + 0.02 L-Phenylalanyl-tRNA(Phe) + 0.01 L-Tryptophanyl-tRNA(Trp) ⇌ 4.2 ADP + 4.2 Phosphate + 0.0988 Protein + 0.02 tRNA(Tyr) + 0.13 tRNA(Ala) + 0.03 tRNA(Arg) + 0.04 tRNA(Asn) + 0.04 tRNA(Asp) + 0.02 tRNA(Cys) + 0.04 tRNA(Gln) + 0.04 tRNA-Glu + 0.2 tRNA(Gly) + 0.01 tRNA(His) + 0.05 tRNA(Ile) + 0.07 tRNA(Leu) + 0.05 tRNA(Lys) + 0.02 tRNA(Met) + 0.02 tRNA(Phe) + 0.04 tRNA(Pro) + 0.04 tRNA(Ser) + 0.05 tRNA(Thr) + 0.01 tRNA(Trp) + 0.08 tRNA(Val) | cytosol | - | - | -
alpha-1,4-glucan-protein synthase (UDP-forming) | UDP-GLUCOSE + Protein ⇌ Cpd-8540 + UDP | cytosol | 2.4.1.112 | - | -
alpha-1,4-glucan-protein synthase (UDP-forming) | General-Protein-Substrates + UDP-GLUCOSE ⇌ UDP + Cpd-8540 | cytosol | 2.4.1.112 | - | -
Protein Synthesis C | 1.527 L-Glutamate + 0.044 Glycine + 1.153 L-Alanine + 5.7e-05 L-Lysine + 0.414 L-Aspartate + 0.096 L-Arginine + 0.612 L-Serine + 0.123 L-Methionine + 0.004 L-Tryptophan + 0.313 L-Phenylalanine + 0.244 L-Tyrosine + 1.509 L-Leucine + 0.091 L-Histidine + 0.762 L-Proline + 0.249 L-Valine + 0.175 L-Threonine + 0.464 L-Isoleucine + 0.031 L-Cystine ⇌ Protein | cytosol | - | - | -
Glutamyl-Trna Synthetase, Cytoplasmic | ATP + L-Glutamate ⇌ PPi + AMP + L-Glutamyl-tRNA-Glu | cytosol | - | - | -
Selenocysteine reductase | Pyridoxine phosphate + Selenocysteine ⇌ Pyridoxal phosphate + L-Alanine + H+ + Selenide | cytosol | - | - | -
RXN-11040 | Selenide ⇌ Selenocysteine | cytosol | - | - | -
Octanoyl [Acp] Sulfur Sulfurtransferase | 2 S + S-Adenosyl-L-methionine + Octanoyl-ACP ⇌ L-Methionine + H+ + 5'-Deoxyadenosine + Lipoyl-ACP | cytosol | - | cpn:CPn0832 | -
Protein N6 Octanoyl Lysine Sulfur Sulfurtransferase | S-Adenosyl-L-methionine + 2 S + Protein N6-(octanoyl)lysine ⇌ L-Methionine + H+ + 5'-Deoxyadenosine + Protein N6-(lipoyl)lysine | cytosol | - | cpn:CPn0832 | -
1.3.1.10-RXN | Acyl-[acyl-carrier protein] + NADP ⇌ trans-2,3-Dehydroacyl-[acyl-carrier protein] + NADPH + H+ | cytosol | 1.3.1.10, 1.3.1.104, 1.3.1.39 | cpn:CPn0406 | -
R08589_c | 14 1,4-Dihydroxy-6-naphthoate + 25 H+ → 12 Cyclic de-hypoxanthine futalosine | cytosol | - | tid:Thein_1288 | -
3'(2'),5'-BISPHOSPHATE-NUCLEOTIDASE-RXN | Adenosine 3-5-bisphosphate + H2O → Phosphate + AMP | cytosol | 3.1.3.7 | kst:KSMBR1_2007 or cpn:CPn0920 or dal:Dalk_2742 | -
ATP:N-acetyl-D-glucosamine 1-phosphotransferase | N-Acetyl-beta-D-glucosamine + ATP ⇌ ADP + 2-acetamido-2-deoxy-1-O-phosphonato-alpha-D-glucopyranose + H+ | cytosol | 2.7.1.162 | pars:DRW48_03640 | -
L-lysine:[tRNA(Ile2)]-cytidine34 ligase (AMP-forming) | [tRNA(Ile2)]-cytidine34 + ATP + L-Lysine ⇌ [tRNA(Ile2)]-lysidine34 + H2O + PPi + AMP | cytosol | 6.3.4.19 | cpn:CPn0997 or era:ERE_24230 | -
ATP:adenylylsulfate 3'-phosphotransferase | Adenylylselenate + ATP ⇌ 3'-Phosphoadenylylselenate + ADP + H+ | cytosol | 2.7.1.25 | fer:FNB15_04195 or gox:GOX0926 or nio:NITINOP_1277 | -
(Deoxyribonucleotide)n:5'-phospho-(deoxyribonucleotide)m ligase (AMP-forming, NMN-forming) | DNA 5'-phosphate + NAD ⇌ DNA + AMP + Nicotinamide ribonucleotide | cytosol | 6.5.1.2 | cpn:CPn0149 or rum:CK1_05510 | -
Hydrogen Sulfide Nadp Oxidoreductase | H2S + 3 H2O + NADP ⇌ NADPH + 5 H+ + Sulfite | cytosol | - | rpc:RPC_0660 or cpn:CPn0548 | -
SULFITE-REDUCTASE-(FERREDOXIN)-RXN | H2S + 6 Oxidized-ferredoxins ⇌ Sulfite + 6 Reduced-ferredoxins | cytosol | - | - | -
RXN-12878 | H2O + L-Glutamate + 2 Oxidized-ferredoxins ⇌ NH3 + 2-Oxoglutarate + 2 H+ + 2 Reduced-ferredoxins | cytosol | - | - | -
L Glutamate Ferredoxin Oxidoreductase Transaminating | 10 2-Oxoglutarate + 10 L-Glutamine + 20 H+ + 7 Reducedferredoxin ⇌ 20 L-Glutamate + 7 Oxidizedferredoxin | cytosol | - | - | -
E 4 Hydroxy 3 Methylbut 2 En 1 Yl Diphosphate Oxidized Ferredoxin Oxidoreductase Hydrating | 10 H+ + 5 2-C-methyl-D-erythritol2-4-cyclodiphosphate + 2 Reducedferredoxin ⇌ 5 H2O + 5 1-Hydroxy-2-methyl-2-butenyl 4-diphosphate + 2 Oxidizedferredoxin | cytosol | - | - | -
rxn41598_c | 40 H2O + 40 ATP + N2 + 12 Reduced-ferredoxins ⇌ 40 ADP + 40 Phosphate + 2 NH3 + 26 H+ + 3 H2 + 12 Oxidized-ferredoxins | cytosol | 1.18.6.2 | - | -
Threonine dehydrogenase | Acetyl-CoA + Glycine + H2 → CoA + L-Threonine | cytosol | - | - | -
CTP: 2-C-Methyl-D-erythritol 4-phosphate cytidylyltransferase | PPi + 4--cytidine5-diphospho-2-C-methyl-D-erythritol → ADP + CTP + 2-C-methyl-D-erythritol4-phosphate | cytosol | 2.7.7.60 | cpn:CPn0579 | -
CTP,CTP,ATP:tRNA cytidylyl,cytidylyl,adenylyltransferase | tRNA precursor + ATP + 2 CTP ⇌ tRNA with a 3' CCA end + 3 PPi | cytosol | 2.7.7.72 | mkc:kam1_162 | -
ATP:tRNA adenylyltransferase | tRNA with a 3' CC + ATP ⇌ PPi + H+ + tRNA with a 3' CCA end | cytosol | 2.7.7.72 | mkc:kam1_162 | -
CTP:tRNA cytidylyltransferase | CTP + tRNA precursor ⇌ tRNA with a 3' cytidine + PPi | cytosol | 2.7.7.72 | mkc:kam1_162 | -
CTP:tRNA cytidylyltransferase | CTP + tRNA with a 3' cytidine ⇌ tRNA with a 3' CC + PPi + H+ | cytosol | 2.7.7.72 | mkc:kam1_162 | -
RNA transcription | 0.5 CTP + 0.5 UTP + 2 ATP + 0.5 GTP + H2O → RNA transcription + 2 ADP + 2 Phosphate + PPi | cytosol | - | - | -
L-serine:tRNASec ligase (AMP-forming) | tRNA(Sec) + ATP + L-Serine ⇌ L-Seryl-tRNA(Sec) + 2 ADP + PPi + AMP | cytosol | 6.1.1.11 | cpn:CPn0870 | -
L-Phenylalanine,Tetrahydrobiopterin:Oxygen Oxidoreductase(4-Hydroxylating) | O2 + L-Phenylalanine + Tetrahydrobiopterin → 4a-Hydroxytetrahydrobiopterin + L-Tyrosine | cytosol | 1.14.16.1 | ccz:CCALI_01261 | -
rxn44864_c | L-Tyrosine ⇌ Dehydroalanine + Phenol | cytosol | - | - | -
rxn44667_c | 3-Chloro-L-alanine ⇌ H+ + Cl- + Dehydroalanine | cytosol | - | - | -
Cofactor Pool | 0.005 PAN + 0.005 Pyridoxol + 0.005 Nicotinamide + 0.005 Mn2+ + 0.005 Na+ + 0.005 Ca2+ + 0.005 K+ + 0.005 BIOT + 0.005 Folate + 0.005 ABEE + 0.005 Riboflavin + 0.005 Thiamin + 0.005 Co2+ + 0.005 Mg + 0.005 Fe2+ + 0.005 Cl- + 0.005 Acetyl-CoA + 0.0005 CoA + 0.0005 FAD + 0.005 NAD + 0.005 NADH + 0.005 NADP + 0.005 NADPH + 0.005 ATP + 0.005 ADP + 0.5 Phosphate + 0.005 PPi + 0.005 GTP + 0.005 GDP → Cofactor Pool | cytosol | - | - | -
rxn47850_c | Oxidized glutathione + Quinol + H+ + Cl- ⇌ 2 GSH | cytosol | - | - | -
UDP-N-acetyl-D-glucosamine:protein-O-beta-N-acetyl-D-glucosaminyl transferase | [Protein]-L-serine + UDP-N-acetylglucosamine ⇌ [Protein]-3-O-(N-acetyl-D-glucosaminyl)-L-serine + UDP | cytosol | 2.4.1.255 | aba:Acid345_4728 | -
Aconitate Hydratase, Glyoxysome | Citrate ⇌ Isocitrate | cytosol | 4.2.1.3 | hyf:DTO96_101282 | -
Starch Synthase | ADPglucose ⇌ ADP + Amylose | cytosol | 2.4.1.21 | cpn:CPn0948 | -
1,4-alpha-glucan branching enzyme / starch branching enzyme class II (SBE2-1) | 2 Amylose ⇌ Starch | cytosol | 2.4.1.18 | cpn:CPn0475 | -
ADP Glucose Pyrophosphorylase | 50 ATP + 50 Glucose-1-phosphate ⇌ 50 ADP + 50 PPi + Starch | cytosol | 2.7.7.27 | - | -
tRNA-guanine:queuine tRNA-ribosyltransferase | Base Q + tRNA guanine ⇌ tRNA queuine + Guanine | cytosol | 2.4.2.29 | cpn:CPn0219 | -
[enzyme]-S-sulfanylcysteine:tRNA-uridine sulfurtransferase(ATP-hydrolysing) | tRNA uridine + C15812 + ATP ⇌ C15811 + tRNA containing s2U + PPi + AMP | cytosol | 2.8.1.4 | cpn:CPn0438 | -
tRNA uridine 5-carboxymethylaminomethyl modification | tRNA containing s2U + Glycine + 5-Formyltetrahydrofolate + AH2 ⇌ H2O + Tetrahydrofolate + A + tRNA containing cnm5s2U | cytosol | - | scs:Sta7437_0710 or ccz:CCALI_00357 or oci:FEZ18_13495 or cpn:CPn0617 or cpn:CPn0838 | -
tRNA containing 5-carboxymethylaminomethyl-2-thiouridine:oxygenoxidoreductase | tRNA containing cnm5s2U + H2O + O2 ⇌ H2O2 + Glyoxalate + tRNA containing 5-aminomethyl-2-thiouridine | cytosol | 1.5.3.- | rmg:Rhom172_0772 | -
ASPAROXO-RXN | Glyoxalate + L-Asparagine ⇌ Glycine + 2-Oxosuccinamate | cytosol | 2.6.1.- | - | -
5-methyltetrahydropteroyltri-l-glutamate synthesis | NADH + L-Serine + H+ + Tetrahydropteroyltri-L-glutamate ⇌ H2O + NAD + Glycine + 5-Methyltetrahydropteroyltri-L-glutamate | cytosol | - | - | -
S-adenosyl-L-methionine:tRNA 5-methylaminomethyl-2-thiouridinemethyltransferase | tRNA containing 5-aminomethyl-2-thiouridine + S-Adenosyl-L-methionine ⇌ tRNA containing 5-methylaminomethyl-2-thiouridylate + S-Adenosyl-homocysteine + H+ | cytosol | 2.1.1.61 | rmg:Rhom172_0772 | -
S-adenosyl-L-methionine:rRNA (guanine-N2-)-methyltransferase | rRNA + S-Adenosyl-L-methionine ⇌ rRNA containing N2-methylguanine + S-Adenosyl-homocysteine | cytosol | 2.1.1.171, 2.1.1.172, 2.1.1.173 | gsn:YC6258_03849 or mig:Metig_0537 or ahk:NCTC10172_00940 or cmu:TC_0774 | -
S-Adenosyl-L-methionine:tRNA (guanine-N1-)-methyltransferase | tRNA guanine + S-Adenosyl-L-methionine ⇌ tRNA containing N1-methylguanine + S-Adenosyl-homocysteine + H+ | cytosol | - | cpn:CPn0117 | -
4-(phosphonooxy)threonine:NAD oxidoreductase | NAD + 4-(Phosphonooxy)-threonine → NADH + CO2 + 3-Amino-2-oxopropyl phosphate | cytosol | 1.1.1.262 | rhj:HZY79_12550 | -
Pled | 2 GTP ⇌ cdiGMP + 2 PPi + 2 H+ | cytosol | 2.7.7.65 | pcay:FRD00_14370 | -
Dihydrolipoamide Dehydrogenase | NAD + Dihydrolipoamide ⇌ NADH + H+ + Lipoamide | cytosol | 1.8.1.4 | cpt:CpB0862 | -
3-Methyl-2-Oxobutanoate:Lipoamide Oxidoreductase(Decarboxylating And Acceptor-2-Methylpropanoylating) | 3-Methyl-2-oxobutanoate + H+ + Lipoamide → S-(2-Methylpropionyl)-dihydrolipoamide + CO2 | cytosol | 1.2.4.4 | sta:STHERM_c19760 or cpn:CPn0033 | -
2-oxoisovalerate dehydrogenase, putative / 3-methyl-2-oxobutanoate dehydrogenase, putative / branched-chain alpha-keto acid dehydrogenase E1 alpha subunit, putative | 2-Oxo-3-methylvalerate + H+ + Lipoamide ⇌ S-(2-Methylbutanoyl)-dihydrolipoamide + CO2 | cytosol | 1.2.4.4 | sta:STHERM_c19760 or cpn:CPn0033 | -
4-Methyl-2-Oxopentanoate:[Dihydrolipoyllysine-Residue (2-Methylpropanoyl)Transferase] Lipoyllysine 2-Oxidoreductase (Decarboxylating, Acceptor-2-Methylpropanoylating) | 4MOP + Lipoamide ⇌ S-(3-Methylbutanoyl)-dihydrolipoamide-E + CO2 | cytosol | 1.2.4.4 | sta:STHERM_c19760 or cpn:CPn0033 | -
PYRUVATEDECARB-RXN | Pyruvate + H+ + Lipoamide → CO2 + S-Acetyldihydrolipoamide | cytosol | 1.2.4.1 | cpn:CPn0304 or cpn:CPn0305 | -
Glucose 6-Phosphate Dehydrogenase (G6P-A) | NADP + 6-O-phosphonato-alpha-D-glucopyranose ⇌ NADPH + H+ + 6-phospho-D-glucono-1-5-lactone | cytosol | 1.1.1.49 | cpn:CPn0238 | -
diphosphate:D-fructose-6-phosphate 1-phosphotransferase | PPi + D-fructose-6-phosphate → ADP + Phosphate + D-fructose-1,6-bisphosphate | cytosol | 2.7.1.90 | cpa:CP_0611 | -
3-octaprenyl-4-hydroxybenzoate carboxy-lyase | 2-Octaprenylphenol + CO2 → ADP + 3-Octaprenyl-4-hydroxybenzoate | cytosol | 4.1.1.- | cpn:CPn0264 | -
rxn11118 | 2 L-Cysteine → L-Cystine + 2 H+ | cytosol | - | - | -
CDP-Diacylglycerol pyrophostatase (n-C14:0) | CDP-1,2-ditetradecanoylglycerol + H2O ⇌ 1,2-ditetradecanoyl-sn-glycerol 3-phosphate + CMP + H+ | cytosol | 3.6.1.26 | - | -
Phospholipase A2 (phosphatidate, n-C14:0) (periplasm) | H2O + 1,2-ditetradecanoyl-sn-glycerol 3-phosphate ⇌ Myristic acid + 1-tetradecanoyl-sn-glycerol 3-phosphate + 2 H+ | cytosol | 3.1.1.4 | - | -
Lysophospholipase L1 (2-acylglycerophosphotidate, n-C14:0) (periplasm) | H2O + 1-tetradecanoyl-sn-glycerol 3-phosphate ⇌ H+ + Glycerol-3-phosphate + Myristic acid | cytosol | 3.1.1.5 | - | -
acyl-ACP:sn-glycerol-3-phosphate 1-O-acyltransferase | Glycerol-3-phosphate + Acyl-[acyl-carrier protein] ⇌ 1-Acyl-sn-glycerol 3-phosphate + ACP | cytosol | 2.3.1.15 | cpn:CPn0958 or cpn:CPn0962 | -
acyl-ACP:1-acyl-sn-glycerol-3-phosphate 2-O-acyltransferase | 1-Acyl-sn-glycerol 3-phosphate + Acyl-[acyl-carrier protein] ⇌ 1,2-diacyl-sn-glycerol 3-phosphate + ACP | cytosol | 2.3.1.51 | cpn:CPn0921 or cpn:CPn0569 | -
glycoprotein-phosphatidylinositol phosphatidohydrolase | H2O ⇌ 1,2-diacyl-sn-glycerol 3-phosphate | cytosol | 3.1.4.50 | - | -
Phosphatidic acid synthase (Ecoli) | 0.1 Tetradecenoyl-ACP + Glycerol-3-phosphate + 0.04 Myristoyl-ACP + Octadecenoyl-ACP + 0.14 Hexadecenoyl-ACP + 0.72 Palmitoyl-ACP ⇌ 1,2-diacyl-sn-glycerol 3-phosphate + 2 ACP | cytosol | - | - | -
fatty-acyl-ACP synthase (n-C16:1ACP), mitochondrial | 3 NADPH + O2 + 2 H+ + Myristoyl-ACP + Malonyl-acyl-carrierprotein- ⇌ Hexadecenoyl-ACP + 3 H2O + 3 NADP + CO2 + ACP | cytosol | - | - | -
rxn11310 | 15 NADPH + 15 H+ + 8 Malonyl-acyl-carrierprotein- + Acyl-[acyl-carrier protein] ⇌ Octadecenoyl-ACP + 8 H2O + 15 NADP + 8 CO2 + 8 ACP | cytosol | - | - | -
1-hexadecanoyl-sn-glycerol 3-phosphate O-acyltransferase (n-C16:0) | 1-hexadecanoyl-sn-glycerol 3-phosphate + Palmitoyl-ACP + H+ ⇌ 1,2-dihexadecanoyl-sn-glycerol 3-phosphate + ACP | cytosol | 2.3.1.51 | - | -
Butyryl [Acyl Carrier Protein] Malonyl [Acyl Carrier Protein] C Acyltransferase Decarboxylating | 18 H+ + 15 Butyryl-ACP + 4 Malonyl-acyl-carrierprotein- ⇌ 4 CO2 + 4 3-Oxohexanoyl-[acp] + 15 ACP | cytosol | - | - | -
glycerol-3-phosphate acyltransferase (C16:0) | 2 H+ + Glycerol-3-phosphate + Palmitoyl-ACP ⇌ ACP + 1-hexadecanoyl-sn-glycerol 3-phosphate | cytosol | 2.3.1.15 | - | -
fatty-acyl-ACP synthase (n-C14:1ACP), mitochondrial | 3 NADPH + O2 + 2 H+ + Dodecanoyl-ACP + Malonyl-acyl-carrierprotein- ⇌ 3 H2O + 3 NADP + CO2 + ACP + Tetradecenoyl-ACP | cytosol | - | - | -
1-tetradecanoyl-sn-glycerol 3-phosphate O-acyltransferase (n-C14:0) | 1-tetradecanoyl-sn-glycerol 3-phosphate + H+ + Myristoyl-ACP ⇌ 1,2-ditetradecanoyl-sn-glycerol 3-phosphate + ACP | cytosol | 2.3.1.51 | - | -
diacylglycerol kinase (n-C14:0) | 1,2-Diacyl-sn-glycerol ditetradecanoyl + ATP ⇌ ADP + 1,2-ditetradecanoyl-sn-glycerol 3-phosphate | cytosol | 2.7.1.107 | - | -
diacylglycerol kinase (n-C16:0) | ATP + 1,2-Diacyl-sn-glycerol dihexadecanoyl ⇌ ADP + 1,2-dihexadecanoyl-sn-glycerol 3-phosphate | cytosol | 2.7.1.107 | - | -
Phosphatidylglycerol synthase (n-C14:0) | Glycerol-3-phosphate + CDP-1,2-ditetradecanoylglycerol ⇌ CMP + Phosphatidylglycerophosphate ditetradecanoyl | cytosol | 2.7.8.5 | - | -
Lipid composition | 0.005 Phosphatidylglycerophosphate ditetradecanoyl + 0.005 Phosphatidylglycerophosphate dihexadecanoyl + 0.005 Phosphatidylglycerol dioctadecanoyl + 0.005 Diglucosyl-1,2 dipalmitoylglycerol + 0.005 Diglucosyl-1,2 dimyristoylglycerol + 0.005 Monoglucosyl-1,2 dipalmitoylglycerol + 0.005 Monoglucosyl-1,2 dimyristoylglycerol → Lipid | cytosol | - | - | -
Phosphatidylglycerol synthase (n-C16:0) | Glycerol-3-phosphate + CDP-1,2-dihexadecanoylglycerol ⇌ CMP + Phosphatidylglycerophosphate dihexadecanoyl | cytosol | 2.7.8.5 | - | -
UGT2_BS | 3 UDP-glucose + 0.01 1,2-Diacyl-sn-glycerol ⇌ 0.01 t12dg_BS + 3 UDP + 3 H+ | cytosol | - | - | -
UDP-glucosyltransferase (triglucosyl) | UDP-glucose + d12dg_BS ⇌ UDP + H+ + t12dg_BS | cytosol | - | - | -
Aminotransferase | 4-methylthio 2-oxobutyrate + L-Tryptophan → L-Methionine + p-hydroxyphenylpyruvate | cytosol | - | - | -
RXN-10033 | NH3 + H+ + 5-Dehydroquinate → 4 H2O + ABEE | cytosol | - | - | -
rxn00760 | NH3 + Pyruvate + H+ ⇌ 3-Chloro-L-alanine + H2O | cytosol | - | - | -
rxn06477 | Cycloartenol ⇌ Zymosterol | cytosol | - | - | -
rxn03190 | Zymosterol + 2 CO2 → 6 NADPH + 6 O2 + 6 H+ | cytosol | 1.1.1.170, 1.1.1.270, 1.14.13.72 | - | -
CDP diacylglycerol inositon 3-phosphatidyltransferase | CDP-1,2-dihexadecanoylglycerol + L-Inositol ⇌ CMP + H+ + 1-Phosphatidyl-myo-inositol | cytosol | - | - | -
palmitoyl-UDP-glucosyltransferase (monoglucosyl) | 1,2-Diacyl-sn-glycerol dihexadecanoyl + UDP-glucose ⇌ UDP + Monoglucosyl-1,2 dipalmitoylglycerol | cytosol | - | - | -
palmitoyl-UDP-glucosyltransferase (diglucosyl) | UDP-glucose + Monoglucosyl-1,2 dipalmitoylglycerol ⇌ UDP + Diglucosyl-1,2 dipalmitoylglycerol | cytosol | - | - | -
4-Hydroxybenzoate,Nad(P)H:Oxygen Oxidoreductase (1-Hydroxylating, Decarboxylating) | O2 + 2 H+ + 4-Hydroxybenzoate + NADH-P-OR-NOP ⇌ H2O + CO2 + Quinol + NAD(P)+ | cytosol | 1.14.13.64 | - | -
UDP-glucosyltransferase (monoglucosyl) | UDP-glucose + 1,2-Diacyl-sn-glycerol ⇌ UDP + H+ + m12dg_BS | cytosol | - | - | -
UDP-glucosyltransferase (diglucosyl) | m12dg_BS + UDP-glucose ⇌ d12dg_BS + UDP + H+ | cytosol | - | - | -
biotin synthase (ala-L producing) | L-Cysteine + Dethiobiotin → L-Alanine + 2 H+ + BIOT | cytosol | - | - | -
acyl-CoA:malonyl-CoA C-acyltransferase (decarboxylating, oxoacyl- | Dihydromonacolin L → 11 NADPH + S-Adenosyl-L-methionine + Acetyl-CoA + 10 H+ + 8 Malonyl-CoA | cytosol | 2.3.1.161 | - | -
biotin-synthase--ala-L-producing | 2 S-Adenosyl-L-methionine + L-Cysteine + Dethiobiotin → L-Alanine + 2 L-Methionine + BIOT + 2 Deoxyadenosine | cytosol | - | - | -
rxn47121_c | UTP + Deoxyadenosine ⇌ UDP + H+ + dAMP | cytosol | - | - | -
Acetyl-Coa Carboxylase (Biotin-Dependent) | Carboxybiotin-carboxyl-carrier protein + Acetyl-CoA ⇌ Holo-[carboxylase] + Malonyl-CoA | cytosol | 6.4.1.2 | cpn:CPn0414 or cpn:CPn0058 | -
biotin carboxylase | ATP + H2CO3 + Holo-[carboxylase] ⇌ ADP + Phosphate + H+ + Carboxybiotin-carboxyl-carrier protein | cytosol | 6.3.4.14 | cpn:CPn0182 | -
Fatty acid oxidation (octadecanoate) | 8 NADH + PPi + AMP + 9 Acetyl-CoA + 9 H+ + 8 FADH2 → ocdca + 8 H2O + ATP + 8 NAD + 9 CoA + 8 FAD | cytosol | - | - | -
Phospholipase A2 (phosphatidylglycerol, n-C18:0) (periplasm) | H2O + Phosphatidylglycerol dioctadecanoyl ⇌ 1-Acyl-sn-glycero-3-phosphoglycerol octadecanoyl + H+ + ocdca | cytosol | 3.1.1.4 | - | -
Lysophospholipase L1 (2-acylglycerophosphoglycerol, n-C18:0) (periplasm) | 1-Acyl-sn-glycero-3-phosphoglycerol octadecanoyl + H2O ⇌ Glycerophosphoglycerol + H+ + ocdca | cytosol | 3.1.1.5 | - | -
Fatty acid oxidation (tetradecanoate) | 6 NADH + PPi + AMP + 7 Acetyl-CoA + 7 H+ + 6 FADH2 → 6 H2O + ATP + 6 NAD + 7 CoA + 6 FAD + Myristic acid | cytosol | - | - | -
myristoyl-UDP-glucosyltransferase (monoglucosyl) | UDP-glucose + 1,2-Diacyl-sn-glycerol ditetradecanoyl ⇌ UDP + Monoglucosyl-1,2 dimyristoylglycerol | cytosol | - | - | -
myristoyl-UDP-glucosyltransferase (diglucosyl) | UDP-glucose + Monoglucosyl-1,2 dimyristoylglycerol ⇌ UDP + Diglucosyl-1,2 dimyristoylglycerol | cytosol | - | - | -
protoporphyrinogen oxidase (anaerobic) | 3 Fumarate + ProtoporphyrinogenIX ⇌ 3 Succinate + Protoporphyrin | cytosol | 1.3.3.4 | - | -
Ferrochelatase, mitochondrial | Protoporphyrin ⇌ Heme | cytosol | - | - | -
DNA replication | dATP + 0.5 dCTP + TTP + 0.5 dGTP + 4 ATP + H2O → DNA replication + 4 ADP + 4 Phosphate + PPi | cytosol | - | - | -
Pyridoxal 5'-Phosphate Synthase (Glutamine Hydrolyzing) | NH3 + ribose-5-phosphate + Glyceraldehyde3-phosphate → 4 H2O + Phosphate + Pyridoxal phosphate + H+ | cytosol | 4.3.3.6 | - | -
Ferrocytochrome C Oxygen Oxidoreductase | 3 O2 + 12 H+ + 4 Cytochrome c2+ ⇌ 6 H2O + 4 Cytochrome c3+ | cytosol | - | - | -
RXN0-3221 | H2O + General-Protein-Substrates ⇌ 2 Peptides | cytosol | 3.4.24.-, 3.4.24.76 | - | -
RXN0-3261 | General-Protein-Substrates ⇌ L-Arginine + Peptides | cytosol | 3.4.11.- | - | -

Genes: sta:STHERM_c19760, cpn:CPn0033, lagg:B0E33_10030, anm:GFC28_3580, gtk:GT3570_06365, clp:CPK_ORF00926, bcy:Bcer98_3768, thet:F1847_00260, bcoh:BC6307_11290, cpn:CPn0406, tid:Thein_1288, cpn:CPn0921, cpn:CPn0569, kst:KSMBR1_2007, cpn:CPn0920, dal:Dalk_2742, pars:DRW48_03640, cpn:CPn0414, cpn:CPn0058, gsn:YC6258_03849, mig:Metig_0537, ahk:NCTC10172_00940, cmu:TC_0774, cpn:CPn0475, cpn:CPn0997, era:ERE_24230, fer:FNB15_04195, gox:GOX0926, nio:NITINOP_1277, rmg:Rhom172_0772, cpn:CPn0958, cpn:CPn0962, cpn:CPn0149, rum:CK1_05510, scs:Sta7437_0710, ccz:CCALI_00357, oci:FEZ18_13495, cpn:CPn0617, cpn:CPn0838, rpc:RPC_0660, cpn:CPn0548, cpn:CPn0117, cpn:CPn0579, cpn:CPn0870, cpn:CPn0304, cpn:CPn0305, ccz:CCALI_01261, aba:Acid345_4728, hyf:DTO96_101282, cpn:CPn0948, cpn:CPn0219, cpn:CPn0438, rhj:HZY79_12550, pcay:FRD00_14370, mkc:kam1_162, cpt:CpB0862, cpn:CPn0182, cpn:CPn0238, cpa:CP_0611, cpn:CPn0264, cpn:CPn0832